One subsystem of AGORA2 Streptococcus mutans TCI 82, a genome-scale metabolic model of Streptococcus mutans TCI 82, version 2.01: 7 reactions and 2 genes.

1. Ferrochelatase, Cytosol
   Fe2+ + Protoporphyrin -> 2 proton + Protoheme  (cytosol)
   Genes: K5E_RS0109320

2. glutamate-1-semialdehyde aminotransferase, EC 5.4.3.8
   L-Glutamate 1-semialdehyde <-> 5-Amino-4-oxopentanoate  (cytosol)

3. Porphobilinogen Synthase, EC 4.2.1.24
   2 5-Amino-4-oxopentanoate -> 2 Water + proton + Porphobilinogen  (cytosol)

4. Hydroxymethylbilane Synthase, EC 2.5.1.61, 4.3.1.8
   Water + 4 Porphobilinogen -> Hydroxymethylbilane + 4 Ammonium  (cytosol)

5. Uroporphyrinogen-Iii Synthase, EC 4.2.1.75
   Hydroxymethylbilane -> Water + Uroporphyrinogen III  (cytosol)

6. Uroporphyrinogen Decarboxylase (Uroporphyrinogen Iii), EC 4.1.1.37
   4 proton + Uroporphyrinogen III -> 4 Carbon dioxide + Coproporphyrinogen III  (cytosol)

7. Coproporphyrinogen Oxidase (O2 Required), EC 1.3.3.3
   Coproporphyrinogen III + 2 proton + O2 -> 2 Carbon dioxide + 2 Water + Protoporphyrinogen IX  (cytosol)
   Genes: K5E_RS0106370

Subsystem: Heme synthesis